One subsystem of GCF_916862475 (apachecolab/GEM-Generation-Pipeline), a genome-scale metabolic model of an organism or community that the file does not name: 3 reactions and 2 genes.
The model file names no subsystems; reactions are grouped by the subsystem or pathway that their identifiers have in BiGG, VMH, KEGG or MetaCyc, so a group may be only a fragment of its pathway.

reaction | equation | compartment | EC | gene rule | PMID
Galactose-6-phosphate isomerase | D-Galactose 6-phosphate <=> D-Tagatose 6-phosphate | cytosol | - | - | -
Aldose 1-epimerase (galactose) | Beta D-Galactose => D-Galactose | cytosol | 5.1.3.3 | WP_228943065.1 | -
Raffinose galactohydrolase | H2O + Raffinose => D-Galactose + Sucrose | cytosol | 3.2.1.22 | WP_228943406.1 | -

Genes: WP_228943065.1, WP_228943406.1

Subsystem: Galactose metabolism